Nitrogen metabolism in Pseudomonas aeruginosa PAO1
Subsystem of iPae_1146_medium (maxm4/paSAmcs), a genome-scale metabolic model of Pseudomonas aeruginosa PAO1. It holds 13 reactions and 20 genes.

- H2O + NADP + L-Glutamate <=> H+ + NADPH + 2-Oxoglutarate + NH3 in the cytoplasm. glutamate dehydrogenase (NADP) (EC 1.4.1.3, 1.4.1.4, 1.4.1.13), encoded by gdhA.
- ATP + NH3 + Deamido-NAD => NAD + PPi + AMP in the cytoplasm. NAD synthase (nh4) (EC 6.3.1.5), encoded by nadE.
- H2O + Cytochrome c3+ + NO <=> 2 H+ + Nitrite + Cytochrome c2+ in the cytoplasm. nitrite reductase (NO forming) (EC 1.7.2.1), encoded by nirF and nirJ and nirL and nirS.
- 3 NADH + 4 H+ + Nitrite <=> 3 NAD + H2O + NH4OH in the cytoplasm. assimilatory nitrite reductase (EC 1.7.1.4, 1.7.1.15), encoded by nirB and nirD.
- O2 + 2 2-Nitropropane <=> 2 H+ + 2 Nitrite + 2 Acetone in the cytoplasm. 2-Nitropropane Dioxygenase, encoded by PA1024.
- Ubiquinol-8 + 2 NO <=> H2O + Ubiquinone-8 + Nitrous oxide in the cytoplasm. nitric-oxide reductase, encoded by norB and norC.
- Ubiquinol-9 + 2 NO <=> H2O + Ubiquinone-9 + Nitrous oxide in the cytoplasm. nitric-oxide reductase, encoded by norB and norC.
- Ubiquinol-8 + Nitrate => H2O + Ubiquinone-8 + Nitrite in the cytoplasm. Nitrate reductase (Ubiquinol-8), encoded by napA or (narG and narH and narI and narJ).
- Ubiquinol-9 + Nitrate => H2O + Ubiquinone-9 + Nitrite in the cytoplasm. Nitrate reductase (Ubiquinol-9), encoded by napA or (narG and narH and narI and narJ).
- L-Histidine => NH3 + Urocanate in the cytoplasm. histidase (EC 4.3.1.3), encoded by hutH or PA5093.
- H2O + Cyanate <=> Carbamate in the cytoplasm. carbamate hydro-lyase (EC 4.2.1.104), encoded by cynS.
- 3 H+ + H2CO3 + Cyanate => 2 CO2 + NH3 in the cytoplasm. Cyanate aminohydrolase (EC 4.2.1.104), encoded by cynS.
- H+ + H2CO3 <=> H2O + CO2 in the cytoplasm. carbonate dehydratase (HCO3 equilibration reaction) (EC 4.2.1.1), encoded by cynT.

Genes: nirB, nirD, gdhA, nadE, nirF, nirJ, nirL, nirS, norB, norC, napA, narG, narH, narI, narJ, hutH, PA5093, PA1024, cynS, cynT